Butanoate metabolism in Halomonas campaniensis
Subsystem of KBase model GCF_000696485.1, a genome-scale metabolic model of Halomonas campaniensis. It holds 4 reactions and 8 genes.
The model file names no subsystems; reactions are grouped by the subsystem or pathway that their identifiers have in BiGG, VMH, KEGG or MetaCyc, so a group may be only a fragment of its pathway.

1. (R,R)-Butane-2,3-diol:NAD+ oxidoreductase (rxn02112_c0), EC 1.1.1.4
   NAD + BDOH <=> NADH + H+ + ACTN  (cytosol)
   Genes: FF32_RS13175
   KEGG R02946

2. Butanoyl-CoA:acetate CoA-transferase (rxn00875_c0), EC 2.8.3.8
   Acetate + Butyryl-CoA <=> Acetyl-CoA + Butyrate  (cytosol)
   Genes: FF32_RS07400
   KEGG R01179

3. (R)-Malate:NAD+ oxidoreductase (decarboxylating) (rxn00160_c0), EC 1.1.1.83
   NAD + D-Malate => NADH + CO2 + Pyruvate  (cytosol)
   Genes: FF32_RS00365
   KEGG R00215

4. Acetoacetate:CoA ligase (AMP-forming) (rxn00988_c0), EC 6.2.1.16
   ATP + CoA + Acetoacetate => PPi + AMP + H+ + Acetoacetyl-CoA  (cytosol)
   Genes: FF32_RS16535 or (FF32_RS10585 and FF32_RS12120 and FF32_RS09855 and FF32_RS11920 and FF32_RS16535)
   KEGG R01357

Genes: FF32_RS13175, FF32_RS07400, FF32_RS00365, FF32_RS16535, FF32_RS10585, FF32_RS12120, FF32_RS09855, FF32_RS11920